1496.3080.PATRIC.KEGGprot.bhi (csbl/cdifficile_diet_interactions): Nicotinate and nicotinamide metabolism
Organism: an organism or community that the file does not name
15 reactions and 16 genes.
The model file names no subsystems; reactions are grouped by the subsystem or pathway that their identifiers have in BiGG, VMH, KEGG or MetaCyc, so a group may be only a fragment of its pathway.
Gene identifiers with a prefix, such as cdf:CD630_07940, appear to be sequence matches in KEGG and can belong to other species.

- Deamido-NAD + ATP + NH3 -> NAD + PPi + AMP + 2 H+ in the cytosol. Nad(+) Synthetase (EC 6.3.1.5, 6.3.5.1), encoded by cdf:CD630_07940.
- ATP + NAD <-> NADP + ADP + H+ in the cytosol. Rxnbwi-19.X (EC 2.7.1.23), encoded by cdf:CD630_10490.
- O2 + L-Aspartate -> Iminoaspartate + H2O2 in the cytosol. L-Aspartate Oxidase (EC 1.4.3.16), encoded by cdf:CD630_23710.
- Glycerone-phosphate + Iminoaspartate -> 2 H2O + Phosphate + H+ + Quinolinate in the cytosol. Quinolinate Synthase (EC 2.5.1.72), encoded by cdf:CD630_23720.
- Nicotinate ribonucleotide + PPi <-> Niacin + PRPP in the cytosol. Nicotinate Phosphoribosyltransferase (EC 2.4.2.11), encoded by aaxa:NCTC10138_01451 or cdf:CD630_35430.
- Nicotinate D-ribonucleoside + Phosphate <-> H+ + Niacin + Ribose 1-phosphate in the cytosol. Nicotinate D-ribonucleoside:orthophosphate ribosyltransferase (EC 2.4.2.1), encoded by ols:Olsu_1422 or cdc:CD196_1084.
- H2O + Nicotinamide <-> NH3 + Niacin in the cytosol. Nicotinamidase (EC 3.5.1.19, 3.5.1.4), encoded by fia:NA23_04480.
- H2O + NADP + Niacin <-> 6-Hydroxynicotinate + NADPH + H+ in the cytosol. nicotinate:NADP+ 6-oxidoreductase (hydroxylating) (EC 1.17.1.5), encoded by dor:Desor_1381.
- Phosphate + N-Ribosylnicotinamide <-> H+ + Nicotinamide + Ribose 1-phosphate in the cytosol. N-Ribosylnicotinamide:orthophosphate ribosyltransferase (EC 2.4.2.1), encoded by ols:Olsu_1422 or cdc:CD196_1084.
- Nicotinamide ribonucleotide + H2O <-> NH3 + Nicotinate ribonucleotide in the cytosol. Nicotinamide-D-ribonucleotide amidohydrolase (EC 3.5.1.42), encoded by cdf:CD630_14090.
- H2O + Nicotinate ribonucleotide -> Nicotinate D-ribonucleoside + Phosphate in the cytosol. Nicotinate D-ribonucleotide phosphohydrolase (EC 3.1.3.5), encoded by cdf:CD630_25370 or tco:Theco_1499 or caqu:CAQU_08040.
- N-Ribosylnicotinamide + ATP <-> ADP + H+ + Nicotinamide ribonucleotide in the cytosol. ATP:N-ribosylnicotinamide 5'-phosphotransferase (EC 2.7.1.22), encoded by smf:Smon_0517.
- H2O + Nicotinamide ribonucleotide <-> Phosphate + N-Ribosylnicotinamide in the cytosol. Nicotinamide ribonucleotide phosphohydrolase (EC 3.1.3.5), encoded by cdf:CD630_25370 or tco:Theco_1499 or caqu:CAQU_08040.
- H2O + N-Ribosylnicotinamide -> Nicotinamide + beta-D-Ribofuranose + H+ in the cytosol. N-ribosylnicotinamide ribohydrolase (EC 3.2.2.-, 3.2.2.1), encoded by cdc:CD196_1605.
- ATP + Nicotinamide ribonucleotide <-> NAD + PPi in the cytosol. ATP:nicotinamide-nucleotide adenylyltransferase (EC 2.7.7.1, 2.7.7.18), no gene assigned.

Genes: cdf:CD630_07940, aaxa:NCTC10138_01451, cdf:CD630_35430, cdf:CD630_14090, smf:Smon_0517, cdf:CD630_10490, cdf:CD630_23710, cdc:CD196_1605, cdf:CD630_25370, tco:Theco_1499, caqu:CAQU_08040, ols:Olsu_1422, cdc:CD196_1084, fia:NA23_04480, dor:Desor_1381, cdf:CD630_23720